# Metabolic pathways - Sedimentibacter sp. MB35-C1 (part 2 of 3)
KEGG pathway sedm01100
Organism: Sedimentibacter sp. MB35-C1 (Prokaryotes > Bacteria > other Bacillota > Sedimentibacter)
Genes are placed on KEGG's reference pathway by orthology. The organism may not use every step.
Only part of this genome's gene assignments is listed here.

Cobalamin biosynthesis, anaerobic, uroporphyrinogen III => sirohydrochlorin => cobyrinate a,c-diamide (module M00924, partly present)
Step 13: Cobyrinate <=> Cob(II)yrinate a,c diamide. Reaction R05815.

Glycolysis (Embden-Meyerhof pathway), glucose => pyruvate (module M00001, partly present)
Step 1: alpha-D-Glucose <=> alpha-D-Glucose 6-phosphate. Reaction R01786 or R02189 or R09085.
Step 2: alpha-D-Glucose 6-phosphate <=> D-Fructose 6-phosphate. Reaction R13199.
Step 3: D-Fructose 6-phosphate <=> D-Fructose 1,6-bisphosphate. ATP + D-Fructose 6-phosphate <=> ADP + D-Fructose 1,6-bisphosphate (R00756, EC 2.7.1.11). Catalysed by 6-phosphofructokinase 1: pfkA (RBQ61_14730).
Step 4: D-Fructose 1,6-bisphosphate <=> Glycerone phosphate + D-Glyceraldehyde 3-phosphate. Reaction R01068 (fba), as in step 7 of module M00003.
Step 5: Glycerone phosphate <=> D-Glyceraldehyde 3-phosphate. Reaction R01015 (tpiA), as in step 6 of module M00003.
Step 6: D-Glyceraldehyde 3-phosphate <=> 3-Phospho-D-glyceroyl phosphate. Reaction R01061 (gap), as in step 5 of module M00003.
Step 7: 3-Phospho-D-glyceroyl phosphate <=> 3-Phospho-D-glycerate. Reaction R01512.
Step 8: 3-Phospho-D-glycerate <=> 2-Phospho-D-glycerate. Reaction R01518 (gpmI, RBQ61_09020), as in step 3 of module M00003.
Step 9: 2-Phospho-D-glycerate <=> Phosphoenolpyruvate. Reaction R00658 (eno), as in step 2 of module M00003.
Step 10: Phosphoenolpyruvate <=> Pyruvate. ATP + Pyruvate <=> ADP + Phosphoenolpyruvate (R00200, EC 2.7.1.40). Catalysed by pyruvate kinase: pyk (RBQ61_14725).

Cobalamin biosynthesis, cobyrinate a,c-diamide => cobalamin (module M00122, partly present)
Step 1: Cob(II)yrinate a,c diamide <=> Adenosyl cobyrinate a,c diamide. 2 ATP + 2 Cob(II)yrinate a,c diamide + [Reduced NADPH---hemoprotein reductase] <=> 2 Triphosphate + 2 Adenosyl cobyrinate a,c diamide + [Oxidized NADPH---hemoprotein reductase] (R12184, EC 2.5.1.17). Catalysed by cob(I)alamin adenosyltransferase: cobO (RBQ61_09800).
Step 2: Adenosyl cobyrinate a,c diamide <=> Adenosyl cobyrinate hexaamide. Reaction R05225.
Step 3: Adenosyl cobyrinate hexaamide <=> Adenosyl cobinamide. ATP + Adenosyl cobyrinate hexaamide + (R)-1-Aminopropan-2-ol <=> ADP + Orthophosphate + Adenosyl cobinamide (R07302, EC 6.3.1.10). Catalysed by adenosylcobinamide-phosphate synthase: cbiB (RBQ61_09010).
Step 4: Adenosyl cobinamide <=> Adenosyl cobinamide phosphate. Adenosyl cobinamide + ATP <=> Adenosyl cobinamide phosphate + ADP (R05221, EC 2.7.1.156). Catalysed by adenosylcobinamide kinase / adenosylcobinamide-phosphate guanylyltransferase: cobU (RBQ61_11800). Alternatively: Adenosyl cobinamide + GTP <=> Adenosyl cobinamide phosphate + GDP (R06558, EC 2.7.1.156). Catalysed by adenosylcobinamide kinase / adenosylcobinamide-phosphate guanylyltransferase: cobU.
  Alternative to steps 3-4: Adenosyl cobyrinate hexaamide <=> Adenosyl cobinamide phosphate. Adenosyl cobyrinate hexaamide + D-1-Aminopropan-2-ol O-phosphate + ATP <=> Adenosyl cobinamide phosphate + ADP + Orthophosphate (R06529, EC 6.3.1.10). Catalysed by adenosylcobinamide-phosphate synthase: cbiB.
Step 5: Adenosyl cobinamide phosphate <=> Adenosine-GDP-cobinamide. Adenosyl cobinamide phosphate + GTP <=> Adenosine-GDP-cobinamide + Diphosphate (R05222, EC 2.7.7.62). Catalysed by adenosylcobinamide kinase / adenosylcobinamide-phosphate guanylyltransferase: cobU.
Step 6: New starting compound: Dimethylbenzimidazole <=> N1-(5-Phospho-alpha-D-ribosyl)-5,6-dimethylbenzimidazole. Reaction R04148.
Step 7: N1-(5-Phospho-alpha-D-ribosyl)-5,6-dimethylbenzimidazole <=> alpha-Ribazole. Reaction R04594.
Step 8: Adenosine-GDP-cobinamide + alpha-Ribazole <=> Cobamide coenzyme. Cobamide coenzyme + GMP <=> Adenosine-GDP-cobinamide + alpha-Ribazole (R05223, EC 2.7.8.26). Catalysed by adenosylcobinamide-GDP ribazoletransferase: cobS (RBQ61_11795).

Pimeloyl-ACP biosynthesis, BioC-BioH pathway, malonyl-ACP => pimeloyl-ACP (module M00572, partly present)
Step 1: Malonyl-[acyl-carrier protein] <=> Malonyl-[acp] methyl ester. Reaction R09543.
Step 2: Malonyl-[acp] methyl ester <=> 3-Ketoglutaryl-[acp] methyl ester. Malonyl-[acp] methyl ester + Malonyl-[acyl-carrier protein] <=> 3-Ketoglutaryl-[acp] methyl ester + CO2 + Acyl-carrier protein (R10115, EC 2.3.1.179). Catalysed by 3-oxoacyl-[acyl-carrier-protein] synthase II: fabF.
Step 3: 3-Ketoglutaryl-[acp] methyl ester <=> 3-Hydroxyglutaryl-[acp] methyl ester. 3-Ketoglutaryl-[acp] methyl ester + NADPH + H+ <=> 3-Hydroxyglutaryl-[acp] methyl ester + NADP+ (R10116, EC 1.1.1.100). Catalysed by 3-oxoacyl-[acyl-carrier protein] reductase: fabG.
Step 4: 3-Hydroxyglutaryl-[acp] methyl ester <=> Enoylglutaryl-[acp] methyl ester. 3-Hydroxyglutaryl-[acp] methyl ester <=> Enoylglutaryl-[acp] methyl ester + H2O (R10117, EC 4.2.1.59). Catalysed by 3-hydroxyacyl-[acyl-carrier-protein] dehydratase: fabZ.
Step 5: Enoylglutaryl-[acp] methyl ester <=> Glutaryl-[acp] methyl ester. Reaction R10118.
Step 6: Glutaryl-[acp] methyl ester <=> 3-Ketopimeloyl-[acp] methyl ester. Glutaryl-[acp] methyl ester + Malonyl-[acyl-carrier protein] <=> 3-Ketopimeloyl-[acp] methyl ester + CO2 + Acyl-carrier protein (R10119, EC 2.3.1.179). Catalysed by 3-oxoacyl-[acyl-carrier-protein] synthase II: fabF.
Step 7: 3-Ketopimeloyl-[acp] methyl ester <=> 3-Hydroxypimeloyl-[acp] methyl ester. 3-Ketopimeloyl-[acp] methyl ester + NADPH + H+ <=> 3-Hydroxypimeloyl-[acp] methyl ester + NADP+ (R10120, EC 1.1.1.100). Catalysed by 3-oxoacyl-[acyl-carrier protein] reductase: fabG.
Step 8: 3-Hydroxypimeloyl-[acp] methyl ester <=> Enoylpimeloyl-[acp] methyl ester. 3-Hydroxypimeloyl-[acp] methyl ester <=> Enoylpimeloyl-[acp] methyl ester + H2O (R10121, EC 4.2.1.59). Catalysed by 3-hydroxyacyl-[acyl-carrier-protein] dehydratase: fabZ.
Step 9: Enoylpimeloyl-[acp] methyl ester <=> Pimeloyl-[acyl-carrier protein] methyl ester. Reaction R10122.
Step 10: Pimeloyl-[acyl-carrier protein] methyl ester <=> Pimeloyl-[acyl-carrier protein]. Reaction R09725.

Cobalamin biosynthesis, aerobic, uroporphyrinogen III => precorrin 2 => cobyrinate a,c-diamide (module M00925, partly present)
Step 1: Uroporphyrinogen III <=> Precorrin 2. Reaction R03194.
Step 2: Precorrin 2 <=> Precorrin 3A. S-Adenosyl-L-methionine + Precorrin 2 <=> S-Adenosyl-L-homocysteine + Precorrin 3A + H+ (R03948, EC 2.1.1.130). Catalysed by precorrin-2/cobalt-factor-2 C20-methyltransferase: cobI.
Step 3: Precorrin 3A <=> Precorrin 3B. Reaction R05217.
Step 4: Precorrin 3B <=> Precorrin 4. S-Adenosyl-L-methionine + Precorrin 3B <=> S-Adenosyl-L-homocysteine + Precorrin 4 (R05180, EC 2.1.1.131). Catalysed by precorrin-3B C17-methyltransferase / cobalt-factor III methyltransferase: cobJ.
Step 5: Precorrin 4 <=> Precorrin 5. S-Adenosyl-L-methionine + Precorrin 4 <=> S-Adenosyl-L-homocysteine + Precorrin 5 (R05181, EC 2.1.1.133). Catalysed by precorrin-4/cobalt-precorrin-4 C11-methyltransferase: cobM.
Step 6: Precorrin 5 <=> Precorrin 6X. Reaction R05219.
Step 7: Precorrin 6X <=> Precorrin 6Y. Precorrin 6Y + NADP+ <=> Precorrin 6X + NADPH + H+ (R05150, EC 1.3.1.54). Catalysed by precorrin-6A/cobalt-precorrin-6A reductase: cobK.
Step 8: Precorrin 6Y <=> Precorrin 8X. 2 S-Adenosyl-L-methionine + Precorrin 6Y <=> 2 S-Adenosyl-L-homocysteine + Precorrin 8X + CO2 (R05149, EC 2.1.1.132). Catalysed by precorrin-6B C5,15-methyltransferase / cobalt-precorrin-6B C5,C15-methyltransferase: cbiE.
Step 9: Precorrin 8X <=> Hydrogenobyrinate (R05177, EC 5.4.99.61). Catalysed by precorrin-8X/cobalt-precorrin-8 methylmutase: RBQ61_05340.
Step 10: Hydrogenobyrinate <=> Hydrogenobyrinate a,c diamide. Reaction R05224.
Step 11: Hydrogenobyrinate a,c diamide <=> Cob(II)yrinate a,c diamide. Reaction R05227.

Shikimate pathway, phosphoenolpyruvate + erythrose-4P => chorismate (module M00022, partly present)
Step 1: Phosphoenolpyruvate + D-Erythrose 4-phosphate <=> 2-Dehydro-3-deoxy-D-arabino-heptonate 7-phosphate. Phosphoenolpyruvate + D-Erythrose 4-phosphate + H2O <=> 2-Dehydro-3-deoxy-D-arabino-heptonate 7-phosphate + Orthophosphate (R01826, EC 2.5.1.54). Catalysed by 3-deoxy-7-phosphoheptulonate synthase: aroF (RBQ61_00505).
Step 2: 2-Dehydro-3-deoxy-D-arabino-heptonate 7-phosphate <=> 3-Dehydroquinate. 2-Dehydro-3-deoxy-D-arabino-heptonate 7-phosphate <=> 3-Dehydroquinate + Orthophosphate (R03083, EC 4.2.3.4). Catalysed by 3-dehydroquinate synthase: aroB (RBQ61_00515).
Step 3: 3-Dehydroquinate <=> 3-Dehydroshikimate. 3-Dehydroquinate <=> 3-Dehydroshikimate + H2O (R03084, EC 4.2.1.10). Catalysed by 3-dehydroquinate dehydratase I: aroD (RBQ61_14000).
Step 4: 3-Dehydroshikimate <=> Shikimate. Reaction R02413.
Step 5: Shikimate <=> Shikimate 3-phosphate. Reaction R02412.
Step 6: Shikimate 3-phosphate <=> 5-O-(1-Carboxyvinyl)-3-phosphoshikimate. Phosphoenolpyruvate + Shikimate 3-phosphate <=> Orthophosphate + 5-O-(1-Carboxyvinyl)-3-phosphoshikimate (R03460, EC 2.5.1.19). Catalysed by 3-phosphoshikimate 1-carboxyvinyltransferase: aroA (RBQ61_00520).
Step 7: 5-O-(1-Carboxyvinyl)-3-phosphoshikimate <=> Chorismate. 5-O-(1-Carboxyvinyl)-3-phosphoshikimate <=> Chorismate + Orthophosphate (R01714, EC 4.2.3.5). Catalysed by chorismate synthase: aroC (RBQ61_00525).

Thiamine biosynthesis, prokaryotes, AIR (+ DXP/tyrosine) => TMP/TPP (module M00127, partly present)
Step 1: Sulfur-carrier protein <=> Adenylyl-[sulfur-carrier protein]. Reaction R07459.
Step 2: Adenylyl-[sulfur-carrier protein] <=> Thiocarboxy-[sulfur-carrier protein]. [Enzyme]-S-sulfanylcysteine + Adenylyl-[sulfur-carrier protein] + Reduced acceptor <=> AMP + Thiocarboxy-[sulfur-carrier protein] + [Enzyme]-cysteine + Acceptor (R07461, EC 2.8.1.4). Catalysed by tRNA uracil 4-sulfurtransferase: thiI (RBQ61_10745).
Step 3: New starting compound: L-Tyrosine <=> Iminoglycine. L-Tyrosine + S-Adenosyl-L-methionine + Reduced acceptor <=> Iminoglycine + 4-Cresol + 5'-Deoxyadenosine + L-Methionine + Acceptor (R10246, EC 4.1.99.19). Catalysed by 2-iminoacetate synthase: hydG (RBQ61_00485).
Step 4: 1-Deoxy-D-xylulose 5-phosphate + Iminoglycine + Thiocarboxy-[sulfur-carrier protein] <=> 2-[(2R,5Z)-2-Carboxy-4-methylthiazol-5(2H)-ylidene]ethyl phosphate. Reaction R10247.
Step 5: 2-[(2R,5Z)-2-Carboxy-4-methylthiazol-5(2H)-ylidene]ethyl phosphate <=> 2-(2-Carboxy-4-methylthiazol-5-yl)ethyl phosphate. Reaction R09977.
Step 6: New starting compound: Aminoimidazole ribotide <=> 4-Amino-2-methyl-5-(phosphooxymethyl)pyrimidine. Aminoimidazole ribotide + S-Adenosyl-L-methionine <=> 4-Amino-2-methyl-5-(phosphooxymethyl)pyrimidine + 5'-Deoxyadenosine + L-Methionine + Formate + CO (R03472, EC 4.1.99.17). Catalysed by phosphomethylpyrimidine synthase: thiC (RBQ61_11600).
Step 7: 4-Amino-2-methyl-5-(phosphooxymethyl)pyrimidine <=> 4-Amino-5-hydroxymethyl-2-methylpyrimidine diphosphate. Reaction R04509 (thiD), as in step 3 of module M00899.
Step 8: 4-Amino-5-hydroxymethyl-2-methylpyrimidine diphosphate + 2-(2-Carboxy-4-methylthiazol-5-yl)ethyl phosphate <=> Thiamin monophosphate. 4-Amino-5-hydroxymethyl-2-methylpyrimidine diphosphate + 2-(2-Carboxy-4-methylthiazol-5-yl)ethyl phosphate <=> Thiamin monophosphate + Diphosphate + CO2 (R10712, EC 2.5.1.3). Catalysed by thiamine-phosphate pyrophosphorylase: thiE.
Step 9: Thiamin monophosphate <=> Thiamin diphosphate. Reaction R00617.

Glycine cleavage system (module M00621, partly present)
Step 1: Glycine + Lipoylprotein <=> [Protein]-S8-aminomethyldihydrolipoyllysine + CO2 (R03425, EC 1.4.4.2). Catalysed by glycine cleavage system P protein (glycine dehydrogenase) subunit 1: gcvPA (RBQ61_05010), gcvPA (RBQ61_10060).
Step 2: [Protein]-S8-aminomethyldihydrolipoyllysine + Tetrahydrofolate <=> Dihydrolipoylprotein + 5,10-Methylenetetrahydrofolate + Ammonia (R04125, EC 2.1.2.10). Catalysed by glycine cleavage system T protein (aminomethyltransferase): gcvT (RBQ61_05000).
Step 3: Dihydrolipoylprotein <=> Lipoylprotein. Dihydrolipoylprotein + NAD+ <=> Lipoylprotein + NADH + H+ (R03815, EC 1.8.1.4). Catalysed by dihydrolipoyl dehydrogenase: lpdA.
Step 4: From the substrate of step 2: Glycine + Tetrahydrofolate <=> Ammonia + 5,10-Methylenetetrahydrofolate. Glycine + Tetrahydrofolate + NAD+ <=> 5,10-Methylenetetrahydrofolate + Ammonia + CO2 + NADH + H+ (R01221, EC 1.4.1.27). Catalysed by glycine cleavage system P protein (glycine dehydrogenase) subunit 1: gcvPA; dihydrolipoyl dehydrogenase: lpdA; glycine cleavage system T protein (aminomethyltransferase): gcvT; glycine cleavage system H protein: gcvH (RBQ61_05005).

Adenine ribonucleotide degradation, AMP => Urate (module M00958, partly present)
Step 1: AMP <=> IMP. Reaction R00181.
Step 2: IMP <=> Inosine. IMP + H2O <=> Inosine + Orthophosphate (R01126, EC 3.1.3.5). Catalysed by 5'/3'-nucleotidase: surE (RBQ61_14885).
Step 3: From the substrate of step 1: AMP <=> Adenosine. AMP + H2O <=> Adenosine + Orthophosphate (R00183, EC 3.1.3.5). Catalysed by 5'/3'-nucleotidase: surE.
Step 4: Adenosine <=> Inosine. Adenosine + H2O <=> Inosine + Ammonia (R01560, EC 3.5.4.4). Catalysed by purine-nucleoside/S-methyl-5'-thioadenosine phosphorylase / adenosine deaminase: pgeF (RBQ61_05675).
Step 5: Inosine <=> Hypoxanthine. Inosine + Orthophosphate <=> Hypoxanthine + alpha-D-Ribose 1-phosphate (R01863, EC 2.4.2.1). Catalysed by purine-nucleoside phosphorylase: deoD (RBQ61_16580); purine-nucleoside/S-methyl-5'-thioadenosine phosphorylase / adenosine deaminase: pgeF.
Step 6: Hypoxanthine <=> Xanthine. Reaction R01768 or R01769.
Step 7: Xanthine <=> Urate. Reaction R02103 or R02107.

Ornithine-ammonia cycle (module M00978, partly present)
Step 1: Ammonia <=> L-Glutamine. ATP + L-Glutamate + Ammonia <=> ADP + Orthophosphate + L-Glutamine (R00253, EC 6.3.1.2). Catalysed by glutamine synthetase: RBQ61_17030.
Step 2: L-Glutamine <=> Carbamoyl phosphate. 2 ATP + L-Glutamine + HCO3- + H2O <=> 2 ADP + Orthophosphate + L-Glutamate + Carbamoyl phosphate (R00575, EC 6.3.5.5). Catalysed by carbamoyl-phosphate synthase small subunit: carA (RBQ61_09500).
Step 3: Carbamoyl phosphate <=> L-Citrulline. Carbamoyl phosphate + L-Ornithine <=> Orthophosphate + L-Citrulline (R01398, EC 2.1.3.3). Catalysed by ornithine carbamoyltransferase: argF (RBQ61_04545).
Step 4: L-Citrulline <=> N-(L-Arginino)succinate. Reaction R01954.
Step 5: N-(L-Arginino)succinate <=> L-Arginine. N-(L-Arginino)succinate <=> Fumarate + L-Arginine (R01086, EC 4.3.2.1). Catalysed by argininosuccinate lyase: argH (RBQ61_16635).
Step 6: L-Arginine <=> CO2 + Ammonia. Reaction R13308.

Guanine ribonucleotide biosynthesis, IMP => GDP,GTP (module M00050, partly present)
Step 1: IMP <=> Xanthosine 5'-phosphate. Reaction R01130.
Step 2: Xanthosine 5'-phosphate <=> GMP. ATP + Xanthosine 5'-phosphate + Ammonia <=> AMP + Diphosphate + GMP (R01230, EC 6.3.5.2). Catalysed by GMP synthase (glutamine-hydrolysing): guaA (RBQ61_05025). Alternatively: ATP + Xanthosine 5'-phosphate + L-Glutamine + H2O <=> AMP + Diphosphate + GMP + L-Glutamate (R01231, EC 6.3.5.2). Catalysed by GMP synthase (glutamine-hydrolysing): guaA.
Step 3: GMP <=> GDP. ATP + GMP <=> ADP + GDP (R00332, EC 2.7.4.8). Catalysed by guanylate kinase: gmk (RBQ61_10440).
Step 4: GDP <=> GTP. Reaction R00330.

Pyrimidine deoxyribonucleotide biosynthesis, UDP => dTTP (module M00938, partly present)
Step 1: UDP <=> dUDP. Reaction R02018.
Step 2: dUDP <=> dUTP. Reaction R02331.
Step 3: dUTP <=> dUMP. dUTP + H2O <=> dUMP + Diphosphate (R02100, EC 3.6.1.23). Catalysed by dUTP diphosphatase: dut (RBQ61_11005).
Step 4: dUMP <=> dTMP. dUMP + 5,10-Methylenetetrahydrofolate <=> Dihydrofolate + dTMP (R02101, EC 2.1.1.45). Catalysed by thymidylate synthase: thyA (RBQ61_13345).
Step 5: dTMP <=> dTDP. ATP + dTMP <=> ADP + dTDP (R02094, EC 2.7.4.9). Catalysed by dTMP kinase: tmk (RBQ61_09750).
Step 6: dTDP <=> dTTP. Reaction R02093.

Guanine ribonucleotide degradation, GMP => Urate (module M00959, partly present)
Step 1: GMP <=> Guanosine. GMP + H2O <=> Guanosine + Orthophosphate (R01227, EC 3.1.3.5). Catalysed by 5'/3'-nucleotidase: surE.
Step 2: Guanosine <=> Guanine. Guanosine + Orthophosphate <=> Guanine + alpha-D-Ribose 1-phosphate (R02147, EC 2.4.2.1). Catalysed by purine-nucleoside phosphorylase: deoD; purine-nucleoside/S-methyl-5'-thioadenosine phosphorylase / adenosine deaminase: pgeF.
Step 3: Guanine <=> Xanthine. Guanine + H2O <=> Xanthine + Ammonia (R01676, EC 3.5.4.3). Catalysed by guanine deaminase: RBQ61_00625.
Step 4: Xanthine <=> Urate. Reaction R02103 or R02107.

Polyamine biosynthesis, arginine => agmatine => putrescine => spermidine (module M00133, partly present)
Step 1: L-Arginine <=> Agmatine. Reaction R00566.
Step 2: Agmatine <=> Putrescine. Reaction R01157.
Step 3: New starting compound: S-Adenosyl-L-methionine <=> S-Adenosylmethioninamine. S-Adenosyl-L-methionine + H+ <=> S-Adenosylmethioninamine + CO2 (R00178, EC 4.1.1.50). Catalysed by S-adenosylmethionine decarboxylase: speD (RBQ61_00200).
Step 4: S-Adenosylmethioninamine + Putrescine <=> Spermidine. S-Adenosylmethioninamine + Putrescine <=> 5'-Methylthioadenosine + Spermidine (R01920, EC 2.5.1.16). Catalysed by spermidine synthase: speE (RBQ61_00195).

Further reactions
  (S)-Methylmalonyl-CoA <=> (R)-Methylmalonyl-CoA. (R)-Methylmalonyl-CoA <=> (S)-Methylmalonyl-CoA (R02765, EC 5.1.99.1). Catalysed by methylmalonyl-CoA/ethylmalonyl-CoA epimerase: mce (RBQ61_14400).
  Fumarate <=> (S)-Malate. (S)-Malate <=> Fumarate + H2O (R01082, EC 4.2.1.2). Catalysed by fumarate hydratase subunit alpha: RBQ61_07430.
  Malonyl-CoA + Acyl-carrier protein <=> Malonyl-[acyl-carrier protein]. Malonyl-CoA + Acyl-carrier protein <=> CoA + Malonyl-[acyl-carrier protein] (R01626, EC 2.3.1.39). Catalysed by [acyl-carrier-protein] S-malonyltransferase: fabD (RBQ61_04220).
  4-Hydroxy-2-oxopentanoate <=> Pyruvate + Acetaldehyde. Acetaldehyde + Pyruvate <=> 4-Hydroxy-2-oxopentanoate (R00750, EC 4.1.3.39). Catalysed by 4-hydroxy 2-oxovalerate aldolase: dmpG (RBQ61_05255).
  Pyruvate <=> Phosphoenolpyruvate. ATP + Pyruvate + Orthophosphate <=> AMP + Phosphoenolpyruvate + Diphosphate (R00206, EC 2.7.9.1). Catalysed by pyruvate, orthophosphate dikinase: ppdK (RBQ61_13325).
  Succinyl-CoA <=> 2-Oxoglutarate. 2 Reduced ferredoxin + Succinyl-CoA + CO2 + 2 H+ <=> 2 Oxidized ferredoxin + 2-Oxoglutarate + CoA (R01197, EC 1.2.7.11, 1.2.7.3). Catalysed by 2-oxoglutarate/2-oxoacid ferredoxin oxidoreductase subunit alpha: RBQ61_12240; 2-oxoglutarate/2-oxoacid ferredoxin oxidoreductase subunit beta: RBQ61_02050.
  (R)-2-Hydroxybutane-1,2,4-tricarboxylate <=> (Z)-But-1-ene-1,2,4-tricarboxylate. (R)-2-Hydroxybutane-1,2,4-tricarboxylate <=> (Z)-But-1-ene-1,2,4-tricarboxylate + H2O (R03444, EC 4.2.1.114). Catalysed by methanogen homoaconitase large subunit: RBQ61_16875.
  (Z)-But-1-ene-1,2,4-tricarboxylate <=> Homoisocitrate. Homoisocitrate <=> (Z)-But-1-ene-1,2,4-tricarboxylate + H2O (R04371, EC 4.2.1.114). Catalysed by methanogen homoaconitase large subunit: RBQ61_16875.
  (R)-2-Hydroxybutane-1,2,4-tricarboxylate <=> Homoisocitrate (R09720, EC 4.2.1.114). Catalysed by methanogen homoaconitase large subunit: RBQ61_16875.
  (R)-(Homo)2-citrate <=> cis-(Homo)2-aconitate. (R)-(Homo)2-citrate <=> cis-(Homo)2-aconitate + H2O (R10392, EC 4.2.1.114). Catalysed by methanogen homoaconitase large subunit: RBQ61_16875.
  cis-(Homo)2-aconitate <=> (-)-threo-Iso(homo)2-citrate. cis-(Homo)2-aconitate + H2O <=> (-)-threo-Iso(homo)2-citrate (R10393, EC 4.2.1.114). Catalysed by methanogen homoaconitase large subunit: RBQ61_16875.
  (R)-(Homo)2-citrate <=> (-)-threo-Iso(homo)2-citrate (R10391, EC 4.2.1.114). Catalysed by methanogen homoaconitase large subunit: RBQ61_16875.
  (R)-(Homo)3-citrate <=> cis-(Homo)3-aconitate. (R)-(Homo)3-citrate <=> cis-(Homo)3-aconitate + H2O (R10395, EC 4.2.1.114). Catalysed by methanogen homoaconitase large subunit: RBQ61_16875.
  cis-(Homo)3-aconitate <=> (-)-threo-Iso(homo)3-citrate. cis-(Homo)3-aconitate + H2O <=> (-)-threo-Iso(homo)3-citrate (R10396, EC 4.2.1.114). Catalysed by methanogen homoaconitase large subunit: RBQ61_16875.
  (R)-(Homo)3-citrate <=> (-)-threo-Iso(homo)3-citrate (R10394, EC 4.2.1.114). Catalysed by methanogen homoaconitase large subunit: RBQ61_16875.
  (2S)-Ethylmalonyl-CoA <=> (2R)-Ethylmalonyl-CoA (R09979, EC 5.1.99.1). Catalysed by methylmalonyl-CoA/ethylmalonyl-CoA epimerase: mce.
  Oxaloacetate + Acetyl-CoA <=> Citrate. Citrate + CoA <=> Acetyl-CoA + H2O + Oxaloacetate (R00351, EC 2.3.3.3). Catalysed by citrate (Re)-synthase: RBQ61_04640.
  2-Oxoglutarate <=> L-Glutamate. L-Glutamate + NADP+ + H2O <=> 2-Oxoglutarate + Ammonia + NADPH + H+ (R00248, EC 1.4.1.4). Catalysed by glutamate dehydrogenase (NADP+): gdhA (RBQ61_05705).
  D-Erythrose 4-phosphate + Glycerone phosphate <=> Sedoheptulose 1,7-bisphosphate. Sedoheptulose 1,7-bisphosphate <=> Glycerone phosphate + D-Erythrose 4-phosphate (R01829, EC 4.1.2.13). Catalysed by fructose-bisphosphate aldolase, class II: fba.
  L-Methionine <=> S-Adenosyl-L-methionine. Orthophosphate + Diphosphate + S-Adenosyl-L-methionine <=> ATP + L-Methionine + H2O (R00177, EC 2.5.1.6). Catalysed by S-adenosylmethionine synthetase: metK (RBQ61_04385).
  5'-Methylthioadenosine <=> S-Methyl-5-thio-D-ribose 1-phosphate. 5'-Methylthioadenosine + Orthophosphate <=> Adenine + S-Methyl-5-thio-D-ribose 1-phosphate (R01402, EC 2.4.2.28). Catalysed by purine-nucleoside/S-methyl-5'-thioadenosine phosphorylase / adenosine deaminase: pgeF.
  Glycine <=> L-Serine. 5,10-Methylenetetrahydrofolate + Glycine + H2O <=> Tetrahydrofolate + L-Serine (R00945, EC 2.1.2.1). Catalysed by glycine hydroxymethyltransferase: glyA (RBQ61_03020), glyA (RBQ61_05150).
  L-Glutamate <=> L-Glutamyl-tRNA(Glu). tRNA(Glu) + L-Glutamate + ATP <=> L-Glutamyl-tRNA(Glu) + Diphosphate + AMP (R05578, EC 6.1.1.17). Catalysed by glutamyl-tRNA synthetase: gltX (RBQ61_05490).
  Uridine <=> alpha-D-Ribose 1-phosphate. Uridine + Orthophosphate <=> Uracil + alpha-D-Ribose 1-phosphate (R01876, EC 2.4.2.3). Catalysed by uridine phosphorylase: udp (RBQ61_12890).
  GTP <=> 2,5-Diamino-6-(5-phospho-D-ribosylamino)pyrimidin-4(3H)-one. GTP + 4 H2O <=> Formate + 2,5-Diamino-6-(5-phospho-D-ribosylamino)pyrimidin-4(3H)-one + 2 Orthophosphate (R00425, EC 3.5.4.25). Catalysed by 3,4-dihydroxy 2-butanone 4-phosphate synthase / GTP cyclohydrolase II: RBQ61_02920.
  2,5-Diamino-6-(5-phospho-D-ribosylamino)pyrimidin-4(3H)-one <=> 5-Amino-6-(5'-phosphoribosylamino)uracil. 2,5-Diamino-6-(5-phospho-D-ribosylamino)pyrimidin-4(3H)-one + H2O <=> 5-Amino-6-(5'-phosphoribosylamino)uracil + Ammonia (R03459, EC 3.5.4.26). Catalysed by diaminohydroxyphosphoribosylaminopyrimidine deaminase / 5-amino-6-(5-phosphoribosylamino)uracil reductase: ribD (RBQ61_02910).
  5-Amino-6-(5'-phosphoribosylamino)uracil <=> 5-Amino-6-(5'-phospho-D-ribitylamino)uracil. 5-Amino-6-(5'-phospho-D-ribitylamino)uracil + NADP+ <=> 5-Amino-6-(5'-phosphoribosylamino)uracil + NADPH + H+ (R03458, EC 1.1.1.193). Catalysed by diaminohydroxyphosphoribosylaminopyrimidine deaminase / 5-amino-6-(5-phosphoribosylamino)uracil reductase: ribD.
  D-Ribulose 5-phosphate <=> L-3,4-Dihydroxybutan-2-one 4-phosphate. D-Ribulose 5-phosphate <=> L-3,4-Dihydroxybutan-2-one 4-phosphate + Formate (R07281, EC 4.1.99.12). Catalysed by 3,4-dihydroxy 2-butanone 4-phosphate synthase / GTP cyclohydrolase II: RBQ61_02920.
  5-Amino-6-(1-D-ribitylamino)uracil + L-3,4-Dihydroxybutan-2-one 4-phosphate <=> 6,7-Dimethyl-8-(D-ribityl)lumazine. 5-Amino-6-(1-D-ribitylamino)uracil + L-3,4-Dihydroxybutan-2-one 4-phosphate <=> 6,7-Dimethyl-8-(D-ribityl)lumazine + 2 H2O + Orthophosphate (R04457, EC 2.5.1.78). Catalysed by 6,7-dimethyl-8-ribityllumazine synthase: ribE (RBQ61_02925).
  L-Aspartate 4-semialdehyde <=> L-Homoserine. L-Homoserine + NAD+ <=> L-Aspartate 4-semialdehyde + NADH + H+ (R01773, EC 1.1.1.3). Catalysed by homoserine dehydrogenase: RBQ61_12020.
  L-Aspartate 4-semialdehyde <=> L-Homoserine. L-Homoserine + NADP+ <=> L-Aspartate 4-semialdehyde + NADPH + H+ (R01775, EC 1.1.1.3). Catalysed by homoserine dehydrogenase: RBQ61_12020.
  L-Homoserine <=> O-Succinyl-L-homoserine. Succinyl-CoA + L-Homoserine <=> CoA + O-Succinyl-L-homoserine (R01777, EC 2.3.1.46). Catalysed by homoserine O-succinyltransferase/O-acetyltransferase: metA (RBQ61_08500).
  L-Homoserine <=> O-Phospho-L-homoserine. ATP + L-Homoserine <=> ADP + O-Phospho-L-homoserine (R01771, EC 2.7.1.39). Catalysed by homoserine kinase: thrB (RBQ61_13785).
  L-Cystathionine <=> L-Homocysteine. L-Cystathionine + H2O <=> L-Homocysteine + Ammonia + Pyruvate (R01286, EC 4.4.1.13). Catalysed by cysteine-S-conjugate beta-lyase: RBQ61_01905.
  (3S)-3-Hydroxyadipyl-CoA <=> 3-Oxoadipyl-CoA. (3S)-3-Hydroxyadipyl-CoA + NAD+ <=> 3-Oxoadipyl-CoA + NADH + H+ (R06941, EC 1.1.1.157). Catalysed by 3-hydroxybutyryl-CoA dehydrogenase: RBQ61_07025.
  3-Hydroxy-L-kynurenine <=> 3-Hydroxyanthranilate. 3-Hydroxy-L-kynurenine + H2O <=> 3-Hydroxyanthranilate + L-Alanine (R02668, EC 3.7.1.3). Catalysed by kynureninase: kynU (RBQ61_01475).
  Nicotinate D-ribonucleotide <=> Deamino-NAD+. ATP + Nicotinate D-ribonucleotide <=> Diphosphate + Deamino-NAD+ (R03005, EC 2.7.7.18). Catalysed by nicotinate-nucleotide adenylyltransferase: nadD (RBQ61_09455).
  L-Leucine <=> 4-Methyl-2-oxopentanoate. L-Leucine + 2-Oxoglutarate <=> 4-Methyl-2-oxopentanoate + L-Glutamate (R01090, EC 2.6.1.42). Catalysed by branched-chain amino acid aminotransferase: RBQ61_17475.
  N-Acetyl-L-glutamate 5-phosphate <=> N-Acetyl-L-glutamate 5-semialdehyde. N-Acetyl-L-glutamate 5-semialdehyde + Orthophosphate + NADP+ <=> N-Acetyl-L-glutamate 5-phosphate + NADPH + H+ (R03443, EC 1.2.1.38). Catalysed by N-acetyl-gamma-glutamyl-phosphate reductase: argC (RBQ61_09905).
  3-Methyl-2-oxobutanoic acid <=> 2-Dehydropantoate. 5,10-Methylenetetrahydrofolate + 3-Methyl-2-oxobutanoic acid + H2O <=> Tetrahydrofolate + 2-Dehydropantoate (R01226, EC 2.1.2.11). Catalysed by 3-methyl-2-oxobutanoate hydroxymethyltransferase: panB (RBQ61_10020).
  Pantetheine 4'-phosphate <=> Dephospho-CoA. ATP + Pantetheine 4'-phosphate <=> Diphosphate + Dephospho-CoA (R03035, EC 2.7.7.3). Catalysed by pantetheine-phosphate adenylyltransferase: coaD (RBQ61_10680).
  Acetate <=> Acetyl phosphate. ATP + Acetate <=> ADP + Acetyl phosphate (R00315, EC 2.7.2.1). Catalysed by acetate kinase: RBQ61_11785.
  5,10-Methylenetetrahydrofolate <=> 5-Methyltetrahydrofolate. 5-Methyltetrahydrofolate + NAD+ <=> 5,10-Methylenetetrahydrofolate + NADH + H+ (R07168, EC 1.5.1.54). Catalysed by methylenetetrahydrofolate reductase (NADH): metF (RBQ61_14230).
  2-Dehydro-3-deoxy-6-phospho-D-gluconate <=> D-Glyceraldehyde 3-phosphate + Pyruvate (R05605, EC 4.1.2.14). Catalysed by 2-dehydro-3-deoxyphosphogluconate aldolase / (4S)-4-hydroxy-2-oxoglutarate aldolase: eda (RBQ61_01025).
  Thiamin monophosphate <=> Thiamine. Thiamin monophosphate + H2O <=> Thiamine + Orthophosphate (R02135, EC 3.1.3.100). Catalysed by ribosome biogenesis GTPase / thiamine phosphate phosphatase: rsgA (RBQ61_07910), rsgA (RBQ61_10630).
  5,6-Dihydrouracil <=> 3-Ureidopropionate. 5,6-Dihydrouracil + H2O <=> 3-Ureidopropionate (R02269, EC 3.5.2.2). Catalysed by dihydropyrimidinase: hydA (RBQ61_06535).
  (R)-5,6-Dihydrothymine <=> (R)-3-Ureidoisobutyrate. (R)-5,6-Dihydrothymine + H2O <=> (R)-3-Ureidoisobutyrate (R03055, EC 3.5.2.2). Catalysed by dihydropyrimidinase: hydA.
  Carbamoyl phosphate <=> N-Carbamoyl-L-aspartate. Carbamoyl phosphate + L-Aspartate <=> Orthophosphate + N-Carbamoyl-L-aspartate (R01397, EC 2.1.3.2). Catalysed by aspartate carbamoyltransferase catalytic subunit: pyrB (RBQ61_03320).
  N-Carbamoyl-L-aspartate <=> (S)-Dihydroorotate. (S)-Dihydroorotate + H2O <=> N-Carbamoyl-L-aspartate (R01993, EC 3.5.2.3). Catalysed by dihydroorotase: RBQ61_05865.
  Orotate + 5-Phospho-alpha-D-ribose 1-diphosphate <=> Orotidine 5'-phosphate. Orotidine 5'-phosphate + Diphosphate <=> Orotate + 5-Phospho-alpha-D-ribose 1-diphosphate (R01870, EC 2.4.2.10). Catalysed by orotate phosphoribosyltransferase: pyrE (RBQ61_03295).
  Orotidine 5'-phosphate <=> UMP. Orotidine 5'-phosphate <=> UMP + CO2 (R00965, EC 4.1.1.23). Catalysed by orotidine-5'-phosphate decarboxylase: pyrF (RBQ61_03310).
  Dethiobiotin <=> Biotin. Dethiobiotin + Sulfur donor + 2 S-Adenosyl-L-methionine + 2 e- + 2 H+ <=> Biotin + 2 L-Methionine + 2 5'-Deoxyadenosine (R01078, EC 2.8.1.6). Catalysed by biotin synthase: hydE (RBQ61_00490).
  L-Threonine <=> 2-Oxobutanoate. L-Threonine <=> 2-Oxobutanoate + Ammonia (R00996, EC 4.3.1.19). Catalysed by threonine dehydratase: ilvA (RBQ61_03165).
  L-Arginine <=> L-Ornithine + Urea. L-Arginine + H2O <=> L-Ornithine + Urea (R00551, EC 3.5.3.1). Catalysed by arginase: rocF (RBQ61_01580), rocF (RBQ61_12325).
  L-Tyrosine <=> 3-(4-Hydroxyphenyl)pyruvate. L-Tyrosine + 2-Oxoglutarate <=> 3-(4-Hydroxyphenyl)pyruvate + L-Glutamate (R00734, EC 2.6.1.9). Catalysed by histidinol-phosphate aminotransferase: hisC.
  Dephospho-CoA <=> CoA. ATP + Dephospho-CoA <=> ADP + CoA (R00130, EC 2.7.1.24). Catalysed by dephospho-CoA kinase: coaE (RBQ61_08595).
  GTP <=> (8S)-3',8-Cyclo-7,8-dihydroguanosine 5'-triphosphate. GTP + S-Adenosyl-L-methionine + Reduced acceptor <=> (8S)-3',8-Cyclo-7,8-dihydroguanosine 5'-triphosphate + 5'-Deoxyadenosine + L-Methionine + Acceptor (R09394, EC 4.1.99.22). Catalysed by GTP 3',8-cyclase: moaA (RBQ61_12470).
  (8S)-3',8-Cyclo-7,8-dihydroguanosine 5'-triphosphate <=> Precursor Z. (8S)-3',8-Cyclo-7,8-dihydroguanosine 5'-triphosphate + H2O <=> Precursor Z + Diphosphate (R11372, EC 4.6.1.17). Catalysed by cyclic pyranopterin monophosphate synthase: moaC (RBQ61_12465).
  L-Serine <=> Pyruvate. L-Serine <=> Pyruvate + Ammonia (R00220, EC 4.3.1.17, 4.3.1.19). Catalysed by L-serine dehydratase: sdaAA (RBQ61_02975), sdaAB (RBQ61_02980), sdaAA (RBQ61_05100); threonine dehydratase: ilvA.
  N6-(1,2-Dicarboxyethyl)-AMP <=> AMP. N6-(1,2-Dicarboxyethyl)-AMP <=> Fumarate + AMP (R01083, EC 4.3.2.2). Catalysed by adenylosuccinate lyase: purB.
  UMP <=> UDP. ATP + UMP <=> ADP + UDP (R00158, EC 2.7.4.22). Catalysed by uridylate kinase: pyrH (RBQ61_10890).
  N-Acetylputrescine <=> N4-Acetylaminobutanal. N-Acetylputrescine + H2O + Oxygen <=> N4-Acetylaminobutanal + Ammonia + Hydrogen peroxide (R04025, EC 1.4.3.4). Catalysed by monoamine oxidase: RBQ61_11915.
  (R)-2-Methylmalate <=> 2-Methylmaleate. (R)-2-Methylmalate <=> 2-Methylmaleate + H2O (R03896, EC 4.2.1.35). Catalysed by 3-isopropylmalate/(R)-2-methylmalate dehydratase large subunit: leuC.
  2-Methylmaleate <=> D-erythro-3-Methylmalate. 2-Methylmaleate + H2O <=> D-erythro-3-Methylmalate (R03898, EC 4.2.1.35). Catalysed by 3-isopropylmalate/(R)-2-methylmalate dehydratase large subunit: leuC.
  D-erythro-3-Methylmalate <=> 2-Oxobutanoate. 2-Oxobutanoate + CO2 + NADH + H+ <=> D-erythro-3-Methylmalate + NAD+ (R00994, EC 1.1.1.85). Catalysed by 3-isopropylmalate dehydrogenase: leuB.
  L-Ornithine <=> L-Glutamate 5-semialdehyde. L-Ornithine + 2-Oxoglutarate <=> L-Glutamate 5-semialdehyde + L-Glutamate (R00667, EC 2.6.1.13). Catalysed by ornithine--oxo-acid transaminase: rocD (RBQ61_04550).
  Phenylpyruvate <=> L-Phenylalanine. L-Phenylalanine + 2-Oxoglutarate <=> Phenylpyruvate + L-Glutamate (R00694, EC 2.6.1.9). Catalysed by histidinol-phosphate aminotransferase: hisC.
  L-Ornithine <=> D-Ornithine (R00672, EC 5.1.1.12). Catalysed by ornithine racemase: tadA (RBQ61_03150), orr (RBQ61_08955).
  L-Glutamate 5-semialdehyde <=> L-Glutamate. L-Glutamate 5-semialdehyde + NADP+ + H2O <=> L-Glutamate + NADPH + H+ (R13148, EC 1.2.1.88). Catalysed by 1-pyrroline-5-carboxylate dehydrogenase: pruA (RBQ61_08140).
  2,4-Diacetamido-2,4,6-trideoxy-D-mannopyranose <=> N,N'-Diacetyllegionaminate. 2,4-Diacetamido-2,4,6-trideoxy-D-mannopyranose + Phosphoenolpyruvate + H2O <=> N,N'-Diacetyllegionaminate + Orthophosphate (R10304, EC 2.5.1.101). Catalysed by N,N'-diacetyllegionaminate synthase: neuB (RBQ61_06885).
  Starch <=> D-Glucose 1-phosphate. Starch + Orthophosphate <=> Amylose + D-Glucose 1-phosphate (R02111, EC 2.4.1.1). Catalysed by glycogen phosphorylase: RBQ61_04400; 4-alpha-glucanotransferase: malQ (RBQ61_04390).
  UDP-N-acetyl-alpha-D-glucosamine <=> UDP-N-acetyl-D-mannosamine (R00420, EC 5.1.3.14). Catalysed by UDP-N-acetylglucosamine 2-epimerase (non-hydrolysing): wecB (RBQ61_04205).
  ADP + Orthophosphate <=> ATP + H2O. ATP + H2O <=> ADP + Orthophosphate (R00086, EC 3.6.1.15). Catalysed by nucleoside-triphosphatase: RBQ61_03750.
  2-Oxoadipate <=> Glutaryl-CoA. 2-Oxoadipate + CoA + NAD+ <=> Glutaryl-CoA + CO2 + NADH + H+ (R01933, EC 1.2.1.-). Catalysed by dihydrolipoyl dehydrogenase: lpdA.
  Malonyl-[acyl-carrier protein] + Hexadecanoyl-[acp] <=> 3-Oxostearoyl-[acp]. Hexadecanoyl-[acp] + Malonyl-[acyl-carrier protein] <=> 3-Oxostearoyl-[acp] + Acyl-carrier protein + CO2 (R07762, EC 2.3.1.179). Catalysed by 3-oxoacyl-[acyl-carrier-protein] synthase II: fabF.
  3-Oxostearoyl-[acp] <=> (3R)-3-Hydroxyoctadecanoyl-[acyl-carrier protein]. 3-Oxostearoyl-[acp] + NADPH + H+ <=> (3R)-3-Hydroxyoctadecanoyl-[acyl-carrier protein] + NADP+ (R07763, EC 1.1.1.100). Catalysed by 3-oxoacyl-[acyl-carrier protein] reductase: fabG.
  (3R)-3-Hydroxyoctadecanoyl-[acyl-carrier protein] <=> (2E)-Octadecenoyl-[acp]. (3R)-3-Hydroxyoctadecanoyl-[acyl-carrier protein] <=> (2E)-Octadecenoyl-[acp] + H2O (R07764, EC 2.3.1.-, 4.2.1.-). Catalysed by 3-hydroxyacyl-[acyl-carrier-protein] dehydratase: fabZ.
  (2E)-Octadecenoyl-[acp] <=> Octadecanoyl-[acyl-carrier protein]. (2E)-Octadecenoyl-[acp] + NADH + H+ <=> Octadecanoyl-[acyl-carrier protein] + NAD+ (R07765, EC 1.3.1.9). Catalysed by enoyl-[acyl-carrier protein] reductase II: fabK.
  CoA <=> Acyl-carrier protein. CoA + Apo-[acyl-carrier protein] <=> Adenosine 3',5'-bisphosphate + Acyl-carrier protein (R01625, EC 2.7.8.7). Catalysed by holo-[acyl-carrier protein] synthase: acpS (RBQ61_13425).
  Butanoyl-CoA <=> Acetoacetyl-CoA. Butanoyl-CoA + Acetoacetate <=> Butanoic acid + Acetoacetyl-CoA (R01365, EC 2.8.3.9). Catalysed by acetate CoA/acetoacetate CoA-transferase alpha subunit: RBQ61_03655.
